One subsystem of 1262869.0 (lanl/friendlyNets), a genome-scale metabolic model of Dialister sp. CAG:357: 13 reactions and 5 genes.
The model file names no subsystems; reactions are grouped by the subsystem or pathway that their identifiers have in BiGG, VMH, KEGG or MetaCyc, so a group may be only a fragment of its pathway.

1. 1-Deoxy-D-xylulose-5-phosphate isomeroreductase, EC 1.1.1.267
   2-C-methyl-D-erythritol4-phosphate + NADP <-> 1-deoxy-D-xylulose5-phosphate + NADPH + H+  (cytosol)
   Genes: CDD80019.1

2. (R)-Mevalonate:NADP+ oxidoreductase (CoA acylating), EC 1.1.1.34
   2 NADPH + 2 H+ + HMG-CoA -> Mevalonic acid + 2 NADP + CoA  (cytosol)

3. CTP: 2-C-Methyl-D-erythritol 4-phosphate cytidylyltransferase, EC 2.7.7.60
   CTP + 2-C-methyl-D-erythritol4-phosphate -> PPi + 4--cytidine5-diphospho-2-C-methyl-D-erythritol  (cytosol)

4. ATP:4-(Cytidine 5'-diphospho)-2-C-methyl-D-erythritol 2-phosphotransferase, EC 2.7.1.148
   4--cytidine5-diphospho-2-C-methyl-D-erythritol + ATP -> ADP + H+ + 2-phospho-4--cytidine5-diphospho-2-C-methyl-D-erythritol  (cytosol)
   Genes: CDD80769.1

5. 2-Phospho-4-(cytidine 5'-diphospho)-2-C-methyl-D-erythritol CMP-lyase (cyclizing), EC 4.6.1.12
   2-phospho-4--cytidine5-diphospho-2-C-methyl-D-erythritol <-> 2-C-methyl-D-erythritol2-4-cyclodiphosphate + CMP  (cytosol)
   Genes: CDD80981.1

6. (E)-4-hydroxy-3-methylbut-2-en-1-yl-diphosphate:oxidized ferredoxinoxidoreductase (hydrating), EC 1.17.7.1
   2 H+ + 2-C-methyl-D-erythritol2-4-cyclodiphosphate + 2 Reducedferredoxin -> H2O + 1-Hydroxy-2-methyl-2-butenyl 4-diphosphate + 2 Oxidizedferredoxin  (cytosol)

7. 1-hydroxy-2-methyl-2-(E)-butenyl 4-diphosphate reductase (dmpp), EC 1.17.1.2
   1-Hydroxy-2-methyl-2-butenyl 4-diphosphate + NADH + H+ -> DMAPP + H2O + NAD  (cytosol)
   Genes: CDD80819.1

8. Dimethylallyl-diphosphate:isopentenyl-diphosphate, EC 2.5.1.1
   Isopentenyldiphosphate + DMAPP -> PPi + H+ + Geranyldiphosphate  (cytosol)

9. Geranyl-diphosphate:isopentenyl-diphosphate geranyltrans-transferase, EC 2.5.1.10
   Geranyldiphosphate + Isopentenyldiphosphate -> PPi + H+ + Farnesyldiphosphate  (cytosol)
   Genes: CDD81354.1

10. (2E,6E)-farnesyl-diphosphate:isopentenyl-diphosphate farnesyltranstransferase (adding 4 isopentenyl units), EC 2.5.1.30
   4 Isopentenyldiphosphate + Farnesyldiphosphate -> 4 PPi + 4 H+ + all-trans-Heptaprenyl diphosphate  (cytosol)

11. isopentenyl-diphosphate:NAD(P)+ oxidoreductase, EC 1.17.1.2
   NADPH + H+ + 1-Hydroxy-2-methyl-2-butenyl 4-diphosphate -> H2O + NADP + Isopentenyldiphosphate  (cytosol)
   Genes: CDD80819.1

12. (2E,6E)-farnesyl-diphosphate:isopentenyl-diphosphate cistransferase (adding 8 isopentenyl units), EC 2.5.1.31
   7 Isopentenyldiphosphate + trans,trans,cis-Geranylgeranyl diphosphate -> 7 PPi + 7 H+ + Bactoprenyl diphosphate  (cytosol)

13. isopentenyl phosphate kinase, EC 2.7.4.-, 2.7.4.26
   ATP + H+ + Isopentenyl phosphate -> ADP + Isopentenyldiphosphate  (cytosol)

Subsystem: Terpenoid backbone biosynthesis